iECABU_c1320 (pascalaldo/bigg_models_data): Transport, Outer Membrane Porin (part 2 of 2)
Organism: an organism or community that the file does not name
289 reactions and 7 genes.
The model file names no subsystems; reactions are grouped by the subsystem or pathway that their identifiers have in BiGG, VMH, KEGG or MetaCyc, so a group may be only a fragment of its pathway.

reaction | equation | compartment | EC | gene rule | PMID
hydrogen peroxide transport via diffusion (external) | Hydrogen peroxide [extracellular space] ⇌ Hydrogen peroxide [periplasm] | several | - | ECABU_c03420 or ECABU_c09680 or ECABU_c16320 or ECABU_c25510 | -
H2O transport via diffusion (extracellular to periplasm) | H2O [extracellular space] ⇌ H2O [periplasm] | several | - | ECABU_c09890 or ECABU_c25510 or ECABU_c03420 or ECABU_c16020 or ECABU_c16320 or ECABU_c09680 (can also be spontaneous) | -
h2s transport via diffusion (extracellular to periplasm) | Hydrogen sulfide [extracellular space] ⇌ Hydrogen sulfide [periplasm] | several | - | ECABU_c03420 or ECABU_c09680 or ECABU_c16320 or ECABU_c25510 | -
hydrogen transport via diffusion (extracellular to periplasm) | H2 [extracellular space] ⇌ H2 [periplasm] | several | - | ECABU_c03420 or ECABU_c09680 or ECABU_c16320 or ECABU_c25510 | -
3-hydroxycinnamic acid transport via diffusion (extracellular to periplasm) | 3-hydroxycinnamic acid [extracellular space] ⇌ 3-hydroxycinnamic acid [periplasm] | several | - | ECABU_c03420 or ECABU_c09680 or ECABU_c16320 or ECABU_c25510 | -
mercury (Hg+2) transport via diffusion (extracellular to periplasm) | Hg2+ [extracellular space] ⇌ Hg2+ [periplasm] | several | - | ECABU_c03420 or ECABU_c09680 or ECABU_c16320 or ECABU_c25510 | -
L-histidine transport via diffusion (extracellular to periplasm) | L-Histidine [extracellular space] ⇌ L-Histidine [periplasm] | several | - | ECABU_c03420 or ECABU_c09680 or ECABU_c16320 or ECABU_c25510 | -
L-homoserine transport via diffusion (extracellular to periplasm) | L-Homoserine [extracellular space] ⇌ L-Homoserine [periplasm] | several | - | ECABU_c03420 or ECABU_c09680 or ECABU_c16320 or ECABU_c25510 | -
3-(3-hydroxyphenyl)propionate transport via diffusion (extracellular to periplasm) | 3-(3-hydroxy-phenyl)propionate [extracellular space] ⇌ 3-(3-hydroxy-phenyl)propionate [periplasm] | several | - | ECABU_c09680 or ECABU_c16320 or ECABU_c25510 or ECABU_c03420 | -
Hexanoate transport via diffusion (extracellular to periplasm) | Hexanoate (n-C6:0) [extracellular space] ⇌ Hexanoate (n-C6:0) [periplasm] | several | - | ECABU_c25510 or ECABU_c03420 or ECABU_c09680 or ECABU_c16320 | -
Hypoxanthine transport via diffusion (extracellular to periplasm) | Hypoxanthine [extracellular space] ⇌ Hypoxanthine [periplasm] | several | - | ECABU_c03420 or ECABU_c09680 or ECABU_c16320 or ECABU_c25510 | -
proton transport via diffusion (extracellular to periplasm) | H+ [extracellular space] ⇌ H+ [periplasm] | several | - | ECABU_c09680 or ECABU_c16320 or ECABU_c25510 or ECABU_c03420 | -
L-idonate transport via diffusion (extracellular to periplasm) | L-Idonate [extracellular space] ⇌ L-Idonate [periplasm] | several | - | ECABU_c03420 or ECABU_c09680 or ECABU_c16320 or ECABU_c25510 | -
L-isoleucine transport via diffusion (extracellular to periplasm) | L-Isoleucine [extracellular space] ⇌ L-Isoleucine [periplasm] | several | - | ECABU_c03420 or ECABU_c09680 or ECABU_c16320 or ECABU_c25510 | -
IMP transport via diffusion (extracellular to periplasm) | IMP [extracellular space] ⇌ IMP [periplasm] | several | - | ECABU_c03420 or ECABU_c09680 or ECABU_c16320 or ECABU_c25510 | -
Indole transport via diffusion (extracellular to periplasm) | Indole [extracellular space] ⇌ Indole [periplasm] | several | - | ECABU_c03420 or ECABU_c09680 or ECABU_c16320 or ECABU_c25510 | -
inositol transport via diffusion (extracellular to periplasm) | myo-Inositol [extracellular space] ⇌ myo-Inositol [periplasm] | several | - | ECABU_c03420 or ECABU_c09680 or ECABU_c16320 or ECABU_c25510 | -
isethionate transport via diffusion (extracellular to periplasm) | Isethionic acid [extracellular space] ⇌ Isethionic acid [periplasm] | several | - | ECABU_c03420 or ECABU_c09680 or ECABU_c16320 or ECABU_c25510 | -
potassium transport via diffusion (extracellular to periplasm) | potassium [extracellular space] ⇌ potassium [periplasm] | several | - | ECABU_c03420 or ECABU_c09680 or ECABU_c16320 or ECABU_c25510 | -
L-alanyl-D-glutamate transport via diffusion (extracellular to periplasm) | L-alanine-D-glutamate [extracellular space] ⇌ L-alanine-D-glutamate [periplasm] | several | - | ECABU_c25510 or ECABU_c16320 or ECABU_c03420 or ECABU_c09680 | -
L-alanyl-L-glutamate transport via diffusion (extracellular to periplasm) | L-alanine-L-glutamate [extracellular space] ⇌ L-alanine-L-glutamate [periplasm] | several | - | ECABU_c25510 or ECABU_c16320 or ECABU_c03420 or ECABU_c09680 | -
Lactose transport via diffusion (extracellular to periplasm) | Lactose [extracellular space] ⇌ Lactose [periplasm] | several | - | ECABU_c03420 or ECABU_c09680 or ECABU_c16320 or ECABU_c25510 | -
L-leucine transport via diffusion (extracellular to periplasm) | L-Leucine [extracellular space] ⇌ L-Leucine [periplasm] | several | - | ECABU_c03420 or ECABU_c09680 or ECABU_c16320 or ECABU_c25510 | -
lipoate transport via diffusion (extracellular to periplasm) | Lipoate [extracellular space] ⇌ Lipoate [periplasm] | several | - | ECABU_c16320 or ECABU_c25510 or ECABU_c09680 or ECABU_c03420 | -
L-lysine transport via diffusion (extracellular to periplasm) | L-Lysine [extracellular space] ⇌ L-Lysine [periplasm] | several | - | ECABU_c03420 or ECABU_c09680 or ECABU_c16320 or ECABU_c25510 | -
L-Lyxose transport via diffusion (extracellular to periplasm) | L-Lyxose [extracellular space] ⇌ L-Lyxose [periplasm] | several | - | ECABU_c03420 or ECABU_c09680 or ECABU_c16320 or ECABU_c25510 | -
D-Malate transport via diffusion (extracellular to periplasm) | D-Malate [extracellular space] ⇌ D-Malate [periplasm] | several | - | ECABU_c25510 or ECABU_c16320 or ECABU_c03420 or ECABU_c09680 | -
Malate transport via diffusion (extracellular to periplasm) | L-Malate [extracellular space] ⇌ L-Malate [periplasm] | several | - | ECABU_c03420 or ECABU_c09680 or ECABU_c16320 or ECABU_c25510 | -
Mannose 6-phosphate transport via diffusion (extracellular to periplasm) | D-Mannose 6-phosphate [extracellular space] ⇌ D-Mannose 6-phosphate [periplasm] | several | - | ECABU_c03420 or ECABU_c09680 or ECABU_c16320 or ECABU_c25510 | -
2-O-alpha-mannosyl-D-glycerate transport via diffusion (extracellular to periplasm) | 2(alpha-D-Mannosyl)-D-glycerate [extracellular space] ⇌ 2(alpha-D-Mannosyl)-D-glycerate [periplasm] | several | - | ECABU_c03420 or ECABU_c09680 or ECABU_c16320 or ECABU_c25510 | -
D-mannose transport via diffusion (extracellular to periplasm) | D-Mannose [extracellular space] ⇌ D-Mannose [periplasm] | several | - | ECABU_c03420 or ECABU_c09680 or ECABU_c16320 or ECABU_c25510 | -
melibiose transport via diffusion (extracellular to periplasm) | Melibiose [extracellular space] ⇌ Melibiose [periplasm] | several | - | ECABU_c03420 or ECABU_c09680 or ECABU_c16320 or ECABU_c25510 | -
Methanol transport via diffusion (extracellular to periplasm) | Methanol [extracellular space] ⇌ Methanol [periplasm] | several | - | ECABU_c16320 or ECABU_c09680 or ECABU_c25510 or ECABU_c03420 | -
D-methionine transport via diffusion (extracellular to periplasm) | D-Methionine [extracellular space] ⇌ D-Methionine [periplasm] | several | - | ECABU_c03420 or ECABU_c09680 or ECABU_c16320 or ECABU_c25510 | -
L-methionine S-oxide diffusion (extracellular) | L-Methionine Sulfoxide [extracellular space] ⇌ L-Methionine Sulfoxide [periplasm] | several | - | ECABU_c03420 or ECABU_c09680 or ECABU_c16320 or ECABU_c25510 | -
L-methionine R-oxide diffusion (extracellular) | L-methionine-R-sulfoxide [extracellular space] ⇌ L-methionine-R-sulfoxide [periplasm] | several | - | ECABU_c03420 or ECABU_c09680 or ECABU_c16320 or ECABU_c25510 | -
L-methionine transport via diffusion (extracellular to periplasm) | L-Methionine [extracellular space] ⇌ L-Methionine [periplasm] | several | - | ECABU_c03420 or ECABU_c09680 or ECABU_c16320 or ECABU_c25510 | -
magnesium (Mg+2) transport via diffusion (extracellular to periplasm) | magnesium [extracellular space] ⇌ magnesium [periplasm] | several | - | ECABU_c03420 or ECABU_c09680 or ECABU_c16320 or ECABU_c25510 | -
Minocycline transport via diffusion (extracellular to periplasm) | minocycline [extracellular space] ⇌ minocycline [periplasm] | several | - | ECABU_c16320 or ECABU_c25510 or ECABU_c09680 or ECABU_c03420 | -
S-methyl-L-methionine transport via diffusion (extracellular to periplasm) | S-Methyl-L-methionine [extracellular space] ⇌ S-Methyl-L-methionine [periplasm] | several | - | ECABU_c03420 or ECABU_c09680 or ECABU_c16320 or ECABU_c25510 | -
mannitol transport via diffusion (extracellular to periplasm) | D-Mannitol [extracellular space] ⇌ D-Mannitol [periplasm] | several | - | ECABU_c03420 or ECABU_c09680 or ECABU_c16320 or ECABU_c25510 | -
Manganese (Mn+2) transport via diffusion (extracellular to periplasm) | Mn2+ [extracellular space] ⇌ Mn2+ [periplasm] | several | - | ECABU_c03420 or ECABU_c09680 or ECABU_c16320 or ECABU_c25510 | -
molybdate transport via diffusion (extracellular to periplasm) | Molybdate [extracellular space] ⇌ Molybdate [periplasm] | several | - | ECABU_c03420 or ECABU_c09680 or ECABU_c16320 or ECABU_c25510 | -
methanesulfonate transport via diffusion (extracellular to periplasm) | methanesulfonate [extracellular space] ⇌ methanesulfonate [periplasm] | several | - | ECABU_c03420 or ECABU_c09680 or ECABU_c16320 or ECABU_c25510 | -
nitrious oxide transport via diffusion (extracellular to periplasm) | Nitrous oxide [extracellular space] ⇌ Nitrous oxide [periplasm] | several | - | ECABU_c03420 or ECABU_c09680 or ECABU_c16320 or ECABU_c25510 | -
Nicotinic acid transport via diffusion (extracellular to periplasm) | Nicotinate [extracellular space] ⇌ Nicotinate [periplasm] | several | - | ECABU_c03420 or ECABU_c09680 or ECABU_c16320 or ECABU_c25510 | -
sodium transport via diffusion (extracellular to periplasm) | Sodium [extracellular space] ⇌ Sodium [periplasm] | several | - | ECABU_c03420 or ECABU_c09680 or ECABU_c16320 or ECABU_c25510 | -
ammonia transport via diffusion (extracellular to periplasm) | Ammonium [extracellular space] ⇌ Ammonium [periplasm] | several | - | ECABU_c03420 or ECABU_c09680 or ECABU_c16320 or ECABU_c25510 | -
nickel transport via diffusion (extracellular to periplasm) | nickel [extracellular space] ⇌ nickel [periplasm] | several | - | ECABU_c03420 or ECABU_c09680 or ECABU_c16320 or ECABU_c25510 | -
NMN transport via diffusion (extracellular to periplasm) | NMN [extracellular space] ⇌ NMN [periplasm] | several | - | ECABU_c03420 or ECABU_c09680 or ECABU_c16320 or ECABU_c25510 | -
nitrite transport via diffusion (extracellular to periplasm) | Nitrite [extracellular space] ⇌ Nitrite [periplasm] | several | - | ECABU_c03420 or ECABU_c09680 or ECABU_c16320 or ECABU_c25510 | -
nitrate transport via diffusion (extracellular to periplasm) | Nitrate [extracellular space] ⇌ Nitrate [periplasm] | several | - | ECABU_c16320 or ECABU_c03420 or ECABU_c09680 or ECABU_c25510 | -
nitric oxide transport via diffusion (extracellular to periplasm) | Nitric oxide [extracellular space] ⇌ Nitric oxide [periplasm] | several | - | ECABU_c03420 or ECABU_c09680 or ECABU_c16320 or ECABU_c25510 | -
superoxide anion transport via diffusion (extracellular to periplasm) | Superoxide anion [extracellular space] ⇌ Superoxide anion [periplasm] | several | - | ECABU_c16320 or ECABU_c25510 or ECABU_c03420 or ECABU_c09680 | -
oxygen transport via diffusion (extracellular to periplasm) | O2 [extracellular space] ⇌ O2 [periplasm] | several | - | ECABU_c03420 or ECABU_c09680 or ECABU_c16320 or ECABU_c25510 | -
Octanoate transport via diffusion (extracellular to periplasm) | octanoate (n-C8:0) [extracellular space] ⇌ octanoate (n-C8:0) [periplasm] | several | - | ECABU_c03420 or ECABU_c09680 or ECABU_c16320 or ECABU_c25510 | -
ornithine transport via diffusion (extracellular to periplasm) | Ornithine [extracellular space] ⇌ Ornithine [periplasm] | several | - | ECABU_c03420 or ECABU_c09680 or ECABU_c16320 or ECABU_c25510 | -
Orotate transport via diffusion (extracellular to periplasm) | Orotate [extracellular space] ⇌ Orotate [periplasm] | several | - | ECABU_c25510 or ECABU_c16320 or ECABU_c09680 or ECABU_c03420 | -
phenethylacetaldehyde transport via diffusion (extracellular to periplasm) | Phenylacetaldehyde [extracellular space] ⇌ Phenylacetaldehyde [periplasm] | several | - | ECABU_c03420 or ECABU_c09680 or ECABU_c16320 or ECABU_c25510 | -
phenethylamine transport via diffusion (extracellular to periplasm) | Phenethylamine [extracellular space] ⇌ Phenethylamine [periplasm] | several | - | ECABU_c03420 or ECABU_c09680 or ECABU_c16320 or ECABU_c25510 | -
L-phenylalanine transport via diffusion (extracellular to periplasm) | L-Phenylalanine [extracellular space] ⇌ L-Phenylalanine [periplasm] | several | - | ECABU_c03420 or ECABU_c09680 or ECABU_c16320 or ECABU_c25510 | -
phosphate transport via diffusion (extracellular to periplasm) | Phosphate [extracellular space] ⇌ Phosphate [periplasm] | several | - | ECABU_c03420 or ECABU_c09680 or ECABU_c16320 or ECABU_c25510 | -
Pantothenate transport via diffusion (extracellular to periplasm) | (R)-Pantothenate [extracellular space] ⇌ (R)-Pantothenate [periplasm] | several | - | ECABU_c03420 or ECABU_c09680 or ECABU_c16320 or ECABU_c25510 | -
propanal transport via diffusion (extracellular to periplasm) | Propanal [extracellular space] ⇌ Propanal [periplasm] | several | - | ECABU_c03420 or ECABU_c09680 or ECABU_c16320 or ECABU_c25510 | -
propionate transport via diffusion | Propionate (n-C3:0) [extracellular space] ⇌ Propionate (n-C3:0) [periplasm] | several | - | ECABU_c16320 or ECABU_c09680 or ECABU_c25510 or ECABU_c03420 | -
3-phenylpropionate transport via diffusion (extracellular to periplasm) | Phenylpropanoate [extracellular space] ⇌ Phenylpropanoate [periplasm] | several | - | ECABU_c03420 or ECABU_c09680 or ECABU_c16320 or ECABU_c25510 | -
Phosphonate transport via diffusion (extracellular to periplasm) | Phosphonate [extracellular space] ⇌ Phosphonate [periplasm] | several | - | ECABU_c03420 or ECABU_c09680 or ECABU_c16320 or ECABU_c25510 | -
L-Prolinylglycine transport via diffusion (extracellular to periplasm) | L-Prolinylglycine [extracellular space] ⇌ L-Prolinylglycine [periplasm] | several | - | ECABU_c03420 or ECABU_c09680 or ECABU_c16320 or ECABU_c25510 | -
L-proline transport via diffusion (extracellular to periplasm) | L-Proline [extracellular space] ⇌ L-Proline [periplasm] | several | - | ECABU_c16320 or ECABU_c25510 or ECABU_c03420 or ECABU_c09680 | -
psicoselysine transporter via diffusion (extracellular) | psicoselysine [extracellular space] ⇌ psicoselysine [periplasm] | several | - | ECABU_c25510 or ECABU_c16320 or ECABU_c03420 or ECABU_c09680 | -
phospho-L-serine transport via diffusion (extracellular to periplasm) | O-Phospho-L-serine [extracellular space] ⇌ O-Phospho-L-serine [periplasm] | several | - | ECABU_c03420 or ECABU_c09680 or ECABU_c16320 or ECABU_c25510 | -
putrescine transport via diffusion (extracellular to periplasm) | Putrescine [extracellular space] ⇌ Putrescine [periplasm] | several | - | ECABU_c03420 or ECABU_c09680 or ECABU_c16320 or ECABU_c25510 | -
pyridoxamine transport via diffusion (extracellular) | Pyridoxamine [extracellular space] ⇌ Pyridoxamine [periplasm] | several | - | ECABU_c25510 or ECABU_c09680 or ECABU_c16320 or ECABU_c03420 | -
pyridoxine transport via diffusion (extracellular) | Pyridoxine [extracellular space] ⇌ Pyridoxine [periplasm] | several | - | ECABU_c25510 or ECABU_c09680 or ECABU_c16320 or ECABU_c03420 | -
pyridoxal transport via diffusion (extracellular) | Pyridoxal [extracellular space] ⇌ Pyridoxal [periplasm] | several | - | ECABU_c25510 or ECABU_c09680 or ECABU_c16320 or ECABU_c03420 | -
pyruvate transport via diffusion (extracellular to periplasm) | Pyruvate [extracellular space] ⇌ Pyruvate [periplasm] | several | - | ECABU_c03420 or ECABU_c09680 or ECABU_c16320 or ECABU_c25510 | -
Quinate transport via diffusion (extracellular to periplasm) | Quinate [extracellular space] ⇌ Quinate [periplasm] | several | - | ECABU_c25510 or ECABU_c16320 or ECABU_c03420 or ECABU_c09680 | -
Ribose 5-phosphate transport via diffusion (extracellular to periplasm) | alpha-D-Ribose 5-phosphate [extracellular space] ⇌ alpha-D-Ribose 5-phosphate [periplasm] | several | - | ECABU_c03420 or ECABU_c09680 or ECABU_c16320 or ECABU_c25510 | -
ribose transport via diffusion (extracellular to periplasm) | D-Ribose [extracellular space] ⇌ D-Ribose [periplasm] | several | - | ECABU_c03420 or ECABU_c09680 or ECABU_c16320 or ECABU_c25510 | -
L-rhamnose transport via diffusion (extracellular to periplasm) | L-Rhamnose [extracellular space] ⇌ L-Rhamnose [periplasm] | several | - | ECABU_c25510 or ECABU_c03420 or ECABU_c09680 or ECABU_c16320 | -
D-sorbitol transport via diffusion (extracellular to periplasm) | D-Sorbitol [extracellular space] ⇌ D-Sorbitol [periplasm] | several | - | ECABU_c03420 or ECABU_c09680 or ECABU_c16320 or ECABU_c25510 | -
selenate transport via diffusion (extracellular to periplasm) | Selenate [extracellular space] ⇌ Selenate [periplasm] | several | - | ECABU_c16320 or ECABU_c09680 or ECABU_c25510 or ECABU_c03420 | -
L-serine transport via diffusion (extracellular to periplasm) | L-Serine [extracellular space] ⇌ L-Serine [periplasm] | several | - | ECABU_c03420 or ECABU_c09680 or ECABU_c16320 or ECABU_c25510 | -
shikimate transport via diffusion (extracellular to periplasm) | Shikimate [extracellular space] ⇌ Shikimate [periplasm] | several | - | ECABU_c03420 or ECABU_c09680 or ECABU_c16320 or ECABU_c25510 | -
selenite transport via diffusion (extracellular to periplasm) | selenite [extracellular space] ⇌ selenite [periplasm] | several | - | ECABU_c16320 or ECABU_c09680 or ECABU_c25510 or ECABU_c03420 | -
SO2 transport via diffusion (extracellular to periplasm) | sulfur dioxide [extracellular space] ⇌ sulfur dioxide [periplasm] | several | - | ECABU_c03420 or ECABU_c09680 or ECABU_c16320 or ECABU_c25510 | -
sulfite transport via diffusion (extracellular to periplasm) | Sulfite [extracellular space] ⇌ Sulfite [periplasm] | several | - | ECABU_c03420 or ECABU_c09680 or ECABU_c16320 or ECABU_c25510 | -
sulfate transport via diffusion (extracellular to periplasm) | Sulfate [extracellular space] ⇌ Sulfate [periplasm] | several | - | ECABU_c03420 or ECABU_c09680 or ECABU_c16320 or ECABU_c25510 | -
spermidine transport via diffusion (extracellular to periplasm) | Spermidine [extracellular space] ⇌ Spermidine [periplasm] | several | - | ECABU_c03420 or ECABU_c09680 or ECABU_c16320 or ECABU_c25510 | -
succinate transport via diffusion (extracellular to periplasm) | Succinate [extracellular space] ⇌ Succinate [periplasm] | several | - | ECABU_c03420 or ECABU_c09680 or ECABU_c16320 or ECABU_c25510 | -
sucrose transport transport via diffusion (extracellular to periplasm) | Sucrose [extracellular space] ⇌ Sucrose [periplasm] | several | - | ECABU_c03420 or ECABU_c09680 or ECABU_c16320 or ECABU_c25510 | -
sulfoaceate transport via diffusion (extracellular to periplasm) | sulfoacetate [extracellular space] ⇌ sulfoacetate [periplasm] | several | - | ECABU_c16320 or ECABU_c25510 or ECABU_c03420 or ECABU_c09680 | -
D-tartrate transport via diffusion (extracellular to periplasm) | D-tartrate [extracellular space] ⇌ D-tartrate [periplasm] | several | - | ECABU_c16320 or ECABU_c25510 or ECABU_c03420 or ECABU_c09680 | -
Tartrate transport via diffusion (extracellular to periplasm) | L-tartrate [extracellular space] ⇌ L-tartrate [periplasm] | several | - | ECABU_c03420 or ECABU_c09680 or ECABU_c16320 or ECABU_c25510 | -
taurine transport via diffusion (extracellular to periplasm) | Taurine [extracellular space] ⇌ Taurine [periplasm] | several | - | ECABU_c03420 or ECABU_c09680 or ECABU_c16320 or ECABU_c25510 | -
Thiocyanate transport via diffusion (extracellular to periplasm) | Thiocyanate [extracellular space] ⇌ Thiocyanate [periplasm] | several | - | ECABU_c03420 or ECABU_c09680 or ECABU_c16320 or ECABU_c25510 | -
thymidine transport via diffusion (extracellular to periplasm) | Thymidine [extracellular space] ⇌ Thymidine [periplasm] | several | - | ECABU_c03420 or ECABU_c09680 or ECABU_c16320 or ECABU_c25510 | -
Thiamine transport via diffusion (extracellular to periplasm) | Thiamin [extracellular space] ⇌ Thiamin [periplasm] | several | - | ECABU_c03420 or ECABU_c09680 or ECABU_c16320 or ECABU_c25510 | -
phospho-L-threonine transport via diffusion (extracellular to periplasm) | L-Threonine O-3-phosphate [extracellular space] ⇌ L-Threonine O-3-phosphate [periplasm] | several | - | ECABU_c03420 or ECABU_c09680 or ECABU_c16320 or ECABU_c25510 | -
L-threonine transport via diffusion (extracellular to periplasm) | L-Threonine [extracellular space] ⇌ L-Threonine [periplasm] | several | - | ECABU_c03420 or ECABU_c09680 or ECABU_c16320 or ECABU_c25510 | -
thymine transport via diffusion (extracellular to periplasm) | Thymine [extracellular space] ⇌ Thymine [periplasm] | several | - | ECABU_c09680 or ECABU_c16320 or ECABU_c25510 or ECABU_c03420 | -
Trimethylamine N-oxide transport via diffusion (extracellular to periplasm) | Trimethylamine N-oxide [extracellular space] ⇌ Trimethylamine N-oxide [periplasm] | several | - | ECABU_c03420 or ECABU_c09680 or ECABU_c16320 or ECABU_c25510 | -
Trimethylamine transport via diffusion (extracellular to periplasm) | trimethylamine [extracellular space] ⇌ trimethylamine [periplasm] | several | - | ECABU_c03420 or ECABU_c09680 or ECABU_c16320 or ECABU_c25510 | -
trehalose transport via diffusion (extracellular to periplasm) | Trehalose [extracellular space] ⇌ Trehalose [periplasm] | several | - | ECABU_c03420 or ECABU_c09680 or ECABU_c16320 or ECABU_c25510 | -
L-tryptophan transport via diffusion (extracellular to periplasm) | L-Tryptophan [extracellular space] ⇌ L-Tryptophan [periplasm] | several | - | ECABU_c03420 or ECABU_c09680 or ECABU_c16320 or ECABU_c25510 | -
thiosulfate transport via diffusion (extracellular to periplasm) | Thiosulfate [extracellular space] ⇌ Thiosulfate [periplasm] | several | - | ECABU_c03420 or ECABU_c09680 or ECABU_c16320 or ECABU_c25510 | -
Tetracycline transport via diffusion (extracellular to periplasm) | tetracycline [extracellular space] ⇌ tetracycline [periplasm] | several | - | ECABU_c16320 or ECABU_c25510 or ECABU_c09680 or ECABU_c03420 | -
tungstate transport via diffusion (extracellular to periplasm) | tungstate [extracellular space] ⇌ tungstate [periplasm] | several | - | ECABU_c25510 or ECABU_c16320 or ECABU_c03420 or ECABU_c09680 | -
tyramine transport via diffusion (extracellular to periplasm) | Tyramine [extracellular space] ⇌ Tyramine [periplasm] | several | - | ECABU_c03420 or ECABU_c09680 or ECABU_c16320 or ECABU_c25510 | -
phopho-L-tyrosine transport via diffusion (extracellular to periplasm) | Phosphotyrosine [extracellular space] ⇌ Phosphotyrosine [periplasm] | several | - | ECABU_c25510 or ECABU_c03420 or ECABU_c09680 or ECABU_c16320 | -
L-tyrosine transport via diffusion (extracellular to periplasm) | L-Tyrosine [extracellular space] ⇌ L-Tyrosine [periplasm] | several | - | ECABU_c03420 or ECABU_c09680 or ECABU_c16320 or ECABU_c25510 | -
UDP-N-acetyl-D-glucosamine transport via diffusion (extracellular to periplasm) | UDP-N-acetyl-D-glucosamine [extracellular space] ⇌ UDP-N-acetyl-D-glucosamine [periplasm] | several | - | ECABU_c03420 or ECABU_c09680 or ECABU_c16320 or ECABU_c25510 | -
UDP-N-acetyl-D-galactosamine transport via diffusion (extracellular to periplasm) | UDP-N-acetyl-D-galactosamine [extracellular space] ⇌ UDP-N-acetyl-D-galactosamine [periplasm] | several | - | ECABU_c03420 or ECABU_c09680 or ECABU_c16320 or ECABU_c25510 | -
UDPgalactose transport via diffusion (extracellular to periplasm) | UDPgalactose [extracellular space] ⇌ UDPgalactose [periplasm] | several | - | ECABU_c03420 or ECABU_c09680 or ECABU_c16320 or ECABU_c25510 | -
UDP-D-glucuronate transport via diffusion (extracellular to periplasm) | UDP-D-glucuronate [extracellular space] ⇌ UDP-D-glucuronate [periplasm] | several | - | ECABU_c03420 or ECABU_c09680 or ECABU_c16320 or ECABU_c25510 | -
UDPglucose transport via diffusion (extracellular to periplasm) | UDPglucose [extracellular space] ⇌ UDPglucose [periplasm] | several | - | ECABU_c03420 or ECABU_c09680 or ECABU_c16320 or ECABU_c25510 | -
UMP transport via diffusion (extracellular to periplasm) | UMP [extracellular space] ⇌ UMP [periplasm] | several | - | ECABU_c09680 or ECABU_c16320 or ECABU_c25510 or ECABU_c03420 | -
uracil transport via diffusion (extracellular to periplasm) | Uracil [extracellular space] ⇌ Uracil [periplasm] | several | - | ECABU_c03420 or ECABU_c09680 or ECABU_c16320 or ECABU_c25510 | -
Urea transport via diffusion (extracellular to periplasm) | Urea [extracellular space] ⇌ Urea [periplasm] | several | - | ECABU_c03420 or ECABU_c09680 or ECABU_c16320 or ECABU_c25510 | -
L-valine transport via diffusion (extracellular to periplasm) | L-Valine [extracellular space] ⇌ L-Valine [periplasm] | several | - | ECABU_c03420 or ECABU_c09680 or ECABU_c16320 or ECABU_c25510 | -
xanthine transport via diffusion (extracellular to periplasm) | Xanthine [extracellular space] ⇌ Xanthine [periplasm] | several | - | ECABU_c03420 or ECABU_c09680 or ECABU_c16320 or ECABU_c25510 | -
XMP transport via diffusion (extracellular to periplasm) | Xanthosine 5'-phosphate [extracellular space] ⇌ Xanthosine 5'-phosphate [periplasm] | several | - | ECABU_c03420 or ECABU_c09680 or ECABU_c16320 or ECABU_c25510 | -
xanthosine transport via diffusion (extracellular to periplasm) | Xanthosine [extracellular space] ⇌ Xanthosine [periplasm] | several | - | ECABU_c03420 or ECABU_c09680 or ECABU_c16320 or ECABU_c25510 | -
L-xylulose transport via diffusion (extracellular to periplasm) | L-Xylulose [extracellular space] ⇌ L-Xylulose [periplasm] | several | - | ECABU_c03420 or ECABU_c09680 or ECABU_c16320 or ECABU_c25510 | -
D-xylose transport via diffusion (extracellular to periplasm) | D-Xylose [extracellular space] ⇌ D-Xylose [periplasm] | several | - | ECABU_c03420 or ECABU_c09680 or ECABU_c16320 or ECABU_c25510 | -
zinc (Zn+2) transport via diffusion (extracellular to periplasm) | Zinc [extracellular space] ⇌ Zinc [periplasm] | several | - | ECABU_c03420 or ECABU_c09680 or ECABU_c16320 or ECABU_c25510 | -
deoxyribose transport via diffusion extracellular to periplasm | 2-Deoxy-D-ribose [extracellular space] ⇌ 2-Deoxy-D-ribose [periplasm] | several | - | ECABU_c03420 or ECABU_c16320 or ECABU_c25510 | -
3 Phospho D glycerate transport via diffusion extracellular to periplasm | 3-Phospho-D-glycerate [extracellular space] ⇌ 3-Phospho-D-glycerate [periplasm] | several | - | ECABU_c03420 or ECABU_c16320 or ECABU_c25510 | -
Salmochelin SX via diffusion extracellular to periplasm | Salmochelin-SX [extracellular space] ⇌ Salmochelin-SX [periplasm] | several | - | ECABU_c03420 or ECABU_c16320 or ECABU_c25510 | -
citrate transport via diffusion extracellular to periplasm | Isocitrate [extracellular space] ⇌ Isocitrate [periplasm] | several | - | ECABU_c03420 or ECABU_c16320 or ECABU_c25510 | -
L cystine transport via diffusion extracellular to periplasm | L-Cystine [extracellular space] ⇌ L-Cystine [periplasm] | several | - | ECABU_c03420 or ECABU_c16320 or ECABU_c25510 | -
Oxaloacetate transport via diffusion extracellular to periplasm | Oxaloacetate [extracellular space] ⇌ Oxaloacetate [periplasm] | several | 5.3.2.2 | ECABU_c16320 or ECABU_c03420 or ECABU_c25510 | -
Tetrathionate transport via diffusion extracellular to periplasm | Tetrathionate [extracellular space] ⇌ Tetrathionate [periplasm] | several | - | ECABU_c03420 or ECABU_c16320 or ECABU_c25510 | -
D Tagatose transport via diffusion extracellular to periplasm | D-Tagatose [extracellular space] ⇌ D-Tagatose [periplasm] | several | - | ECABU_c03420 or ECABU_c16320 or ECABU_c25510 | -
cisaconitat transport via diffusion extracellular to periplasm | cis-Aconitate [extracellular space] ⇌ cis-Aconitate [periplasm] | several | - | ECABU_c03420 or ECABU_c16320 or ECABU_c25510 | -
Aminoimidazole riboside transport via diffusion extracellular to periplasm | Aminoimidazole-riboside [extracellular space] ⇌ Aminoimidazole-riboside [periplasm] | several | - | ECABU_c03420 or ECABU_c16320 or ECABU_c25510 | -
AEP transport via diffusion extracellular to periplasm | 2-Aminoethylphosphonate [extracellular space] ⇌ 2-Aminoethylphosphonate [periplasm] | several | - | ECABU_c03420 or ECABU_c16320 or ECABU_c25510 | -
D Glycerate 2 phosphate transport via diffusion extracellular to periplasm | D-Glycerate-2-phosphate [extracellular space] ⇌ D-Glycerate-2-phosphate [periplasm] | several | - | ECABU_c03420 or ECABU_c16320 or ECABU_c25510 | -
Formamide transport via diffusion extracellular to periplasm | Formamide [extracellular space] ⇌ Formamide [periplasm] | several | - | ECABU_c03420 or ECABU_c16320 or ECABU_c25510 | -
cellobiose transport transport via diffusion extracellular to periplasm | cellobiose [extracellular space] ⇌ Cellobiose [periplasm] | several | - | ECABU_c03420 or ECABU_c09680 or ECABU_c16320 or ECABU_c25510 | -
cellobiose transport via permease | Cellobiose [periplasm] → Cellobiose [cytosol] | several | - | ECABU_c17600 | -
3 hydroxyphenylacetic acid transport via diffusion extracellular to periplasm | 3 Hydroxyphenylacetic acid [extracellular space] ⇌ 3 Hydroxyphenylacetic acid [periplasm] | several | - | ECABU_c03420 or ECABU_c09680 or ECABU_c16320 or ECABU_c25510 | -
D Galactosamine transport transport via diffusion extracellular to periplasm | D Galactosamine [extracellular space] ⇌ D Galactosamine [periplasm] | several | - | ECABU_c03420 or ECABU_c09680 or ECABU_c16320 or ECABU_c25510 | -
Salicin transport transport via diffusion extracellular to periplasm | Salicin [extracellular space] ⇌ Salicin [periplasm] | several | - | ECABU_c03420 or ECABU_c09680 or ECABU_c16320 or ECABU_c25510 | -
Salicin transport via permease | Salicin [periplasm] → Salicin [cytosol] | several | - | ECABU_c17600 | -
raffinose transport transport via diffusion extracellular to periplasm | Raffinose [extracellular space] ⇌ Raffinose [periplasm] | several | - | ECABU_c03420 or ECABU_c09680 or ECABU_c16320 or ECABU_c25510 | -
D-arabinose transport via diffusion (extracellular to periplasm) | D-Arabinose [extracellular space] ⇌ D-Arabinose [periplasm] | several | - | ECABU_c03420 or ECABU_c09680 or ECABU_c16320 or ECABU_c25510 | -